One subsystem of 1249615.4 (emmamglass/PATHGENN), a genome-scale metabolic model of Mycobacterium tuberculosis K: 7 reactions and 9 genes.
The model file names no subsystems; reactions are grouped by the subsystem or pathway that their identifiers have in BiGG, VMH, KEGG or MetaCyc, so a group may be only a fragment of its pathway.
Identifiers like lagg:B0E33_10030 are KEGG genes, often of other species, which seem to stand in for this genome's matching genes.

- Benzamide + H2O → Benzoate + NH3 in the cytosol. Acylamide aminohydrolase (EC 3.5.1.4), encoded by lagg:B0E33_10030 or mtu:Rv1263 or mtu:Rv2363 or vei:Veis_0353 or mtg:MRGA327_20835.
- Anthranilate + NADH + O2 + 3 H+ → Catechol + NAD + CO2 + NH3 in the cytosol. Anthranilate,Nadh:Oxygen Oxidoreductase (1,2-Hydroxylating, Deaminating, Decarboxylating) (EC 1.14.12.1), encoded by pse:NH8B_0398.
- NADPH + O2 + 3 H+ + Anthranilate → NADP + CO2 + NH3 + Catechol in the cytosol. Anthranilate,Nadph:Oxygen Oxidoreductase (1,2-Hydroxylating, Deaminating, Decarboxylating) (EC 1.14.12.1), encoded by pse:NH8B_0398.
- Thiobenzamide + NADPH + O2 + H+ ⇌ Thiobenzamide S-oxide + H2O + NADP in the cytosol. rxn07627 (EC 1.14.13.-), encoded by aeb:C6I20_11005.
- Thiobenzamide S-oxide + NADPH + O2 + H+ ⇌ Thiobenzamide S,S-dioxide + H2O + NADP in the cytosol. rxn07628 (EC 1.14.13.-), encoded by aeb:C6I20_11005.
- 4-Nitrophenyl phosphate + H2O ⇌ PNP + Phosphate in the cytosol. 4-Nitrophenylphosphatase (EC 3.1.3.1, 3.1.3.2, 3.1.3.41), encoded by nbg:DV706_13105.
- Vanillin + H2O + NAD ⇌ Vanillate + NADH + 2 H+ in the cytosol. vanillin:NAD oxidoreductase (EC 1.2.1.67), encoded by phr:C6569_00880.

Genes: lagg:B0E33_10030, mtu:Rv1263, mtu:Rv2363, vei:Veis_0353, mtg:MRGA327_20835, pse:NH8B_0398, aeb:C6I20_11005, nbg:DV706_13105, phr:C6569_00880

Subsystem: Aminobenzoate degradation